Pentose phosphate pathway in Clostridium baratii str. Sullivan
Subsystem of KBase model GCF_000789395.1, a genome-scale metabolic model of Clostridium baratii str. Sullivan. It holds 12 reactions and 16 genes.
The model file names no subsystems; reactions are grouped by the subsystem or pathway that their identifiers have in BiGG, VMH, KEGG or MetaCyc, so a group may be only a fragment of its pathway.

1. ATP:D-ribose 5-phosphotransferase (rxn00772_c0), EC 2.7.1.15
   ATP + D-Ribose ⇌ ADP + H+ + ribose-5-phosphate  (cytosol)
   Genes: U729_RS11520

2. D-ribose-5-phosphate aldose-ketose-isomerase (rxn00777_c0), EC 5.3.1.6
   ribose-5-phosphate ⇌ D-Ribulose5-phosphate  (cytosol)
   Genes: U729_RS07955

3. D-Ribulose-5-phosphate 3-epimerase (rxn01116_c0), EC 5.1.3.1
   D-Ribulose5-phosphate ⇌ D-Xylulose5-phosphate  (cytosol)
   Genes: U729_RS13895

4. Sedoheptulose-7-phosphate:D-glyceraldehyde-3-phosphate glycolaldehyde transferase (rxn01200_c0), EC 2.2.1.1
   Glyceraldehyde3-phosphate + Sedoheptulose7-phosphate ⇌ ribose-5-phosphate + D-Xylulose5-phosphate  (cytosol)
   Genes: (U729_RS02500 and U729_RS03850) or (U729_RS02505 and U729_RS03855)

5. ATP:D-ribose-5-phosphate diphosphotransferase (rxn00770_c0), EC 2.7.6.1
   ATP + ribose-5-phosphate ⇌ AMP + H+ + PRPP  (cytosol)
   Genes: U729_RS01155 and U729_RS06165

6. D-Ribose 1,5-phosphomutase (rxn00778_c0), EC 5.4.2.2, 5.4.2.7
   Ribose 1-phosphate ⇌ ribose-5-phosphate  (cytosol)
   Genes: U729_RS01340

7. ATP:2-dehydro-3-deoxy-D-gluconate 6-phosphotransferase (rxn01123_c0), EC 2.7.1.178, 2.7.1.45
   ATP + 2-keto-3-deoxygluconate ⇌ ADP + H+ + 2-Keto-3-deoxy-6-phosphogluconate  (cytosol)
   Genes: U729_RS12330 and U729_RS14460

8. 2-dehydro-3-deoxy-D-gluconate-6-phosphate D-glyceraldehyde-3-phosphate-lyase (rxn03884_c0), EC 4.1.2.-, 4.1.2.14
   2-Keto-3-deoxy-6-phosphogluconate ⇌ Pyruvate + Glyceraldehyde3-phosphate  (cytosol)
   Genes: U729_RS14465 and U729_RS12335

9. sedoheptulose-7-phosphate:D-glyceraldehyde-3-phosphate glyceronetransferase (rxn01333_c0), EC 2.2.1.2
   Glyceraldehyde3-phosphate + Sedoheptulose7-phosphate ⇌ D-fructose-6-phosphate + D-Erythrose4-phosphate  (cytosol)
   Genes: U729_RS11800

10. 2-deoxy-D-ribose-5-phosphate acetaldehyde-lyase (D-glyceraldehyde-3-phosphate-forming) (rxn00784_c0), EC 4.1.2.4
   deoxyribose-5-phosphate ⇌ Acetaldehyde + Glyceraldehyde3-phosphate  (cytosol)
   Genes: U729_RS00335

11. 2-Deoxy-D-ribose 1-phosphate 1,5-phosphomutase (rxn01986_c0), EC 5.4.2.7
   deoxyribose-1-phosphate ⇌ deoxyribose-5-phosphate  (cytosol)
   Genes: U729_RS01340

12. Deoxyribokinase (rxn01987_c0), EC 2.7.1.15
   ADP + H+ + deoxyribose-5-phosphate ⇌ ATP + Thyminose  (cytosol)
   Genes: U729_RS11520

Genes: U729_RS14465, U729_RS12335, U729_RS07955, U729_RS11520, U729_RS12330, U729_RS14460, U729_RS13895, U729_RS11800, U729_RS01340, U729_RS00335, U729_RS01155, U729_RS06165, U729_RS02500, U729_RS03850, U729_RS02505, U729_RS03855